A KEGG organism pathway
Organism: Halohasta litchfieldiae (Prokaryotes > Archaea > Methanobacteriota > Halohasta)
Genes are placed on KEGG's reference pathway by orthology. The organism may not use every step.
Only part of this genome's gene assignments is listed here. (part 4 of 5)

Further reactions:
* 3-Oxohexadecanoyl-[acp] <=> (3R)-3-Hydroxypalmitoyl-[acyl-carrier protein]. (3R)-3-Hydroxypalmitoyl-[acyl-carrier protein] + NADP+ <=> 3-Oxohexadecanoyl-[acp] + NADPH + H+ (R04543, EC 1.1.1.100). Catalysed by 3-oxoacyl-[acyl-carrier protein] reductase: halTADL_0693, halTADL_0778.
* 3-Oxopalmitoyl-CoA <=> Tetradecanoyl-CoA + Acetyl-CoA. Tetradecanoyl-CoA + Acetyl-CoA <=> CoA + 3-Oxopalmitoyl-CoA (R03991, EC 2.3.1.16). Catalysed by acetyl-CoA acyltransferase: halTADL_3329.
* 3-Oxotetradecanoyl-CoA <=> Lauroyl-CoA + Acetyl-CoA. Lauroyl-CoA + Acetyl-CoA <=> CoA + 3-Oxotetradecanoyl-CoA (R03858, EC 2.3.1.16). Catalysed by acetyl-CoA acyltransferase: halTADL_3329.
* 3-Oxododecanoyl-CoA <=> Decanoyl-CoA + Acetyl-CoA. Decanoyl-CoA + Acetyl-CoA <=> CoA + 3-Oxododecanoyl-CoA (R04742, EC 2.3.1.16). Catalysed by acetyl-CoA acyltransferase: halTADL_3329.
* 3-Oxodecanoyl-CoA <=> Octanoyl-CoA + Acetyl-CoA. Octanoyl-CoA + Acetyl-CoA <=> CoA + 3-Oxodecanoyl-CoA (R03778, EC 2.3.1.16). Catalysed by acetyl-CoA acyltransferase: halTADL_3329.
* 3-Oxooctanoyl-CoA <=> Hexanoyl-CoA + Acetyl-CoA. Hexanoyl-CoA + Acetyl-CoA <=> CoA + 3-Oxooctanoyl-CoA (R04747, EC 2.3.1.16). Catalysed by acetyl-CoA acyltransferase: halTADL_3329.
* 3-Oxohexanoyl-CoA <=> Butanoyl-CoA + Acetyl-CoA. Acetyl-CoA + Butanoyl-CoA <=> CoA + 3-Oxohexanoyl-CoA (R01177, EC 2.3.1.16, 2.3.1.9). Catalysed by acetyl-CoA C-acetyltransferase: halTADL_0920, halTADL_3136; acetyl-CoA acyltransferase: halTADL_3329.
* Acetyl-CoA <=> Malonyl-CoA. ATP + Acetyl-CoA + HCO3- <=> ADP + Orthophosphate + Malonyl-CoA (R00742, EC 6.4.1.2). Catalysed by acetyl-CoA/propionyl-CoA/long-chain acyl-CoA carboxylase, biotin carboxylase, biotin carboxyl carrier protein: halTADL_1629; acetyl-CoA/propionyl-CoA carboxylase carboxyl transferase subunit: halTADL_1623; acetyl-CoA/propionyl-CoA carboxylase, PccX subunit: halTADL_1624.
* trans,trans-Farnesyl diphosphate <=> Presqualene diphosphate. 2 trans,trans-Farnesyl diphosphate <=> Diphosphate + Presqualene diphosphate (R00702, EC 2.5.1.21). Catalysed by farnesyl-diphosphate farnesyltransferase: halTADL_0071.
* Presqualene diphosphate <=> Squalene. Presqualene diphosphate + NADPH + H+ <=> Diphosphate + Squalene + NADP+ (R02872, EC 2.5.1.21). Catalysed by farnesyl-diphosphate farnesyltransferase: halTADL_0071.
* Catechol <=> 2-Hydroxymuconate semialdehyde. Catechol + Oxygen <=> 2-Hydroxymuconate semialdehyde (R00816, EC 1.13.11.2). Catalysed by catechol 2,3-dioxygenase: halTADL_0548.
* 4-Methylcatechol <=> 2-Hydroxy-5-methyl-cis,cis-muconic semialdehyde. 4-Methylcatechol + Oxygen <=> 2-Hydroxy-5-methyl-cis,cis-muconic semialdehyde (R05295, EC 1.13.11.2). Catalysed by catechol 2,3-dioxygenase: halTADL_0548.
* 3-Oxo-OPC8-CoA <=> OPC6-CoA. OPC6-CoA + Acetyl-CoA <=> CoA + 3-Oxo-OPC8-CoA (R07891, EC 2.3.1.16). Catalysed by acetyl-CoA acyltransferase: halTADL_3329.
* 3-Oxo-OPC6-CoA <=> OPC4-CoA. OPC4-CoA + Acetyl-CoA <=> CoA + 3-Oxo-OPC6-CoA (R07895, EC 2.3.1.16). Catalysed by acetyl-CoA acyltransferase: halTADL_3329.
* 3-Oxo-OPC4-CoA <=> (+)-7-Isojasmonic acid CoA. (+)-7-Isojasmonic acid CoA + Acetyl-CoA <=> CoA + 3-Oxo-OPC4-CoA (R07899, EC 2.3.1.16). Catalysed by acetyl-CoA acyltransferase: halTADL_3329.
* (R)-3-Hydroxybutanoyl-CoA <=> Crotonoyl-CoA. (R)-3-Hydroxybutanoyl-CoA <=> Crotonoyl-CoA + H2O (R03027, EC 4.2.1.55). Catalysed by 3-hydroxybutyryl-CoA dehydratase: halTADL_0773.
* (2S)-Ethylmalonyl-CoA <=> (2R)-Ethylmalonyl-CoA (R09979, EC 5.1.99.1). Catalysed by methylmalonyl-CoA/ethylmalonyl-CoA epimerase: halTADL_3239.
* 2-Oxoglutarate <=> L-Glutamate. L-Glutamate + NADP+ + H2O <=> 2-Oxoglutarate + Ammonia + NADPH + H+ (R00248, EC 1.4.1.3). Catalysed by glutamate dehydrogenase (NAD(P)+): halTADL_1757.
* 7,8-Dihydroneopterin <=> 6-(Hydroxymethyl)-7,8-dihydropterin. 7,8-Dihydroneopterin <=> Glycolaldehyde + 6-(Hydroxymethyl)-7,8-dihydropterin (R03504, EC 4.1.2.25). Catalysed by dihydroneopterin aldolase: halTADL_0297.
* 6-(Hydroxymethyl)-7,8-dihydropterin <=> 6-Hydroxymethyl-7,8-dihydropterin diphosphate. ATP + 6-(Hydroxymethyl)-7,8-dihydropterin <=> AMP + 6-Hydroxymethyl-7,8-dihydropterin diphosphate (R03503, EC 2.7.6.3). Catalysed by 2-amino-4-hydroxy-6-hydroxymethyldihydropteridine diphosphokinase: halTADL_2691.
* 6-(Hydroxymethyl)-7,8-dihydropterin <=> Dihydropteroate. 6-(Hydroxymethyl)-7,8-dihydropterin + 4-Aminobenzoate <=> Dihydropteroate + H2O (R03066, EC 2.5.1.15). Catalysed by dihydropteroate synthase: halTADL_2692; dihydrofolate synthase / dihydropteroate synthase: halTADL_3112.
* 6-Hydroxymethyl-7,8-dihydropterin diphosphate <=> Dihydropteroate. 6-Hydroxymethyl-7,8-dihydropterin diphosphate + 4-Aminobenzoate <=> Diphosphate + Dihydropteroate (R03067, EC 2.5.1.15). Catalysed by dihydropteroate synthase: halTADL_2692; dihydrofolate synthase / dihydropteroate synthase: halTADL_3112.
* Dihydropteroate <=> Dihydrofolate. ATP + Dihydropteroate + L-Glutamate <=> ADP + Orthophosphate + Dihydrofolate (R02237, EC 6.3.2.12). Catalysed by dihydrofolate synthase / dihydropteroate synthase: halTADL_3112.
* Dihydrofolate <=> Tetrahydrofolate. Tetrahydrofolate + NAD+ <=> Dihydrofolate + NADH + H+ (R00936, EC 1.5.1.3). Catalysed by dihydrofolate reductase: halTADL_2126, halTADL_2683.
* Dihydrofolate <=> Tetrahydrofolate. Tetrahydrofolate + NADP+ <=> Dihydrofolate + NADPH + H+ (R00939, EC 1.5.1.3). Catalysed by dihydrofolate reductase: halTADL_2126, halTADL_2683.
* Geranylgeranyl diphosphate <=> Prephytoene diphosphate. 2 Geranylgeranyl diphosphate <=> Diphosphate + Prephytoene diphosphate (R02065, EC 2.5.1.32). Catalysed by 15-cis-phytoene synthase: halTADL_0465.
* Prephytoene diphosphate <=> 15-cis-Phytoene. Prephytoene diphosphate <=> Diphosphate + 15-cis-Phytoene (R04218, EC 2.5.1.32). Catalysed by 15-cis-phytoene synthase: halTADL_0465.
* 5-Oxopentanoate <=> Glutarate. 5-Oxopentanoate + NAD+ + H2O <=> Glutarate + NADH + H+ (R02401, EC 1.2.1.20). Catalysed by succinate-semialdehyde dehydrogenase / glutarate-semialdehyde dehydrogenase: halTADL_2933, halTADL_3041.
* alpha-D-Glucose 6-phosphate <=> beta-D-Glucose 6-phosphate (R02739, EC 5.3.1.9). Catalysed by glucose-6-phosphate isomerase: halTADL_0801.
* L-Glutamate <=> L-Glutamyl-tRNA(Glu). tRNA(Glu) + L-Glutamate + ATP <=> L-Glutamyl-tRNA(Glu) + Diphosphate + AMP (R05578, EC 6.1.1.17). Catalysed by glutamyl-tRNA synthetase: halTADL_2747.
* 2-Phosphoglycolate <=> Glycolate. 2-Phosphoglycolate + H2O <=> Glycolate + Orthophosphate (R01334, EC 3.1.3.18). Catalysed by phosphoglycolate phosphatase: halTADL_2734, halTADL_3323; phosphoglycolate phosphatase: halTADL_2261.
* 3-Ketoglutaryl-[acp] methyl ester <=> 3-Hydroxyglutaryl-[acp] methyl ester. 3-Ketoglutaryl-[acp] methyl ester + NADPH + H+ <=> 3-Hydroxyglutaryl-[acp] methyl ester + NADP+ (R10116, EC 1.1.1.100). Catalysed by 3-oxoacyl-[acyl-carrier protein] reductase: halTADL_0693, halTADL_0778.
* 3-Ketopimeloyl-[acp] methyl ester <=> 3-Hydroxypimeloyl-[acp] methyl ester. 3-Ketopimeloyl-[acp] methyl ester + NADPH + H+ <=> 3-Hydroxypimeloyl-[acp] methyl ester + NADP+ (R10120, EC 1.1.1.100). Catalysed by 3-oxoacyl-[acyl-carrier protein] reductase: halTADL_0693, halTADL_0778.
* UDP-glucose <=> UDP-glucuronate. UDP-glucose + H2O + 2 NAD+ <=> UDP-glucuronate + 2 NADH + 2 H+ (R00286, EC 1.1.1.22). Catalysed by UDPglucose 6-dehydrogenase: halTADL_0035.
* Xylitol <=> D-Xylulose. Xylitol + NAD+ <=> D-Xylulose + NADH + H+ (R01896, EC 1.1.1.14). Catalysed by L-iditol 2-dehydrogenase: halTADL_0692.
* (3S)-3-Hydroxyadipyl-CoA <=> 3-Oxoadipyl-CoA. (3S)-3-Hydroxyadipyl-CoA + NAD+ <=> 3-Oxoadipyl-CoA + NADH + H+ (R06941, EC 1.1.1.157). Catalysed by 3-hydroxybutyryl-CoA dehydrogenase: halTADL_3236.
* 3-Oxoadipyl-CoA <=> Succinyl-CoA. Succinyl-CoA + Acetyl-CoA <=> CoA + 3-Oxoadipyl-CoA (R00829, EC 2.3.1.16). Catalysed by acetyl-CoA acyltransferase: halTADL_3329.
* L-Leucine <=> 4-Methyl-2-oxopentanoate. L-Leucine + 2-Oxoglutarate <=> 4-Methyl-2-oxopentanoate + L-Glutamate (R01090, EC 2.6.1.42). Catalysed by branched-chain amino acid aminotransferase: halTADL_0931, halTADL_1961.
* D-Mannose 6-phosphate <=> D-Mannose 1-phosphate (R01818, EC 5.4.2.8). Catalysed by phosphomannomutase / phosphoglucomutase: halTADL_2142.
* Oxaloacetate <=> L-Aspartate. L-Aspartate + 2-Oxoglutarate <=> Oxaloacetate + L-Glutamate (R00355, EC 2.6.1.1). Catalysed by aspartate aminotransferase: halTADL_0403, halTADL_1638, halTADL_3081.
* 5-Formyl-5,6,7,8-tetrahydromethanopterin <=> 5,10-Methenyltetrahydromethanopterin. 5,10-Methenyltetrahydromethanopterin + H2O <=> 5-Formyl-5,6,7,8-tetrahydromethanopterin + H+ (R03464, EC 3.5.4.27). Catalysed by methenyltetrahydromethanopterin cyclohydrolase: halTADL_3392.
* 5,10-Methylenetetrahydromethanopterin <=> 5-Methyl-5,6,7,8-tetrahydromethanopterin. 5,10-Methylenetetrahydromethanopterin + Reduced coenzyme F420 <=> 5-Methyl-5,6,7,8-tetrahydromethanopterin + Coenzyme F420 (R04464, EC 1.5.98.2). Catalysed by 5,10-methylenetetrahydromethanopterin reductase: halTADL_0321, halTADL_1346.
* N-Acetyl-L-citrulline <=> L-Citrulline. N-Acetyl-L-citrulline + H2O <=> Acetate + L-Citrulline (R09107, EC 3.5.1.16). Catalysed by acetylornithine deacetylase: halTADL_0826.
* Indoleglycerol phosphate <=> Indole. Indoleglycerol phosphate <=> Indole + D-Glyceraldehyde 3-phosphate (R02340, EC 4.2.1.20). Catalysed by tryptophan synthase alpha chain: halTADL_0576; tryptophan synthase beta chain: halTADL_0577.
* Acetate <=> Acetyl-CoA. ATP + Acetate + CoA <=> AMP + Diphosphate + Acetyl-CoA (R00235, EC 6.2.1.1). Catalysed by acetyl-CoA synthetase: halTADL_0455, halTADL_1017, halTADL_2924.
* IMP <=> Inosine. IMP + H2O <=> Inosine + Orthophosphate (R01126, EC 3.1.3.5). Catalysed by 5'/3'-nucleotidase: halTADL_0016, halTADL_2203.
* AMP <=> Adenosine. AMP + H2O <=> Adenosine + Orthophosphate (R00183, EC 3.1.3.5). Catalysed by 5'/3'-nucleotidase: halTADL_0016, halTADL_2203.
* 2-trans,6-trans-Farnesal <=> Farnesoic acid. 2-trans,6-trans-Farnesal + NAD+ + H2O <=> Farnesoic acid + NADH + H+ (R08146, EC 1.2.1.3). Catalysed by aldehyde dehydrogenase (NAD+): halTADL_2368, halTADL_2450.
* Dethiobiotin <=> Biotin. Dethiobiotin + Sulfur donor + 2 S-Adenosyl-L-methionine + 2 e- + 2 H+ <=> Biotin + 2 L-Methionine + 2 5'-Deoxyadenosine (R01078, EC 2.8.1.6). Catalysed by biotin synthase: halTADL_2116.
* Urate <=> 5-Hydroxyisourate. Urate + Oxygen + H2O <=> 5-Hydroxyisourate + Hydrogen peroxide (R02106, EC 1.7.3.3). Catalysed by urate oxidase / 2-oxo-4-hydroxy-4-carboxy-5-ureidoimidazoline decarboxylase: halTADL_2613.
* 5-Hydroxyisourate <=> 5-Hydroxy-2-oxo-4-ureido-2,5-dihydro-1H-imidazole-5-carboxylate. 5-Hydroxyisourate + H2O <=> 5-Hydroxy-2-oxo-4-ureido-2,5-dihydro-1H-imidazole-5-carboxylate (R06601, EC 3.5.2.17). Catalysed by 5-hydroxyisourate hydrolase: halTADL_2612.
* 5-Hydroxy-2-oxo-4-ureido-2,5-dihydro-1H-imidazole-5-carboxylate <=> (S)-Allantoin. 5-Hydroxy-2-oxo-4-ureido-2,5-dihydro-1H-imidazole-5-carboxylate <=> (S)-Allantoin + CO2 (R06604, EC 4.1.1.97). Catalysed by 2-oxo-4-hydroxy-4-carboxy-5-ureidoimidazoline decarboxylase: halTADL_2614; urate oxidase / 2-oxo-4-hydroxy-4-carboxy-5-ureidoimidazoline decarboxylase: halTADL_2613.
* L-Threonine <=> 2-Oxobutanoate. L-Threonine <=> 2-Oxobutanoate + Ammonia (R00996, EC 4.3.1.19). Catalysed by threonine dehydratase: halTADL_1933.
* 7,8-Dihydroneopterin 3'-triphosphate <=> 6-Pyruvoyltetrahydropterin. 7,8-Dihydroneopterin 3'-triphosphate <=> 6-Pyruvoyltetrahydropterin + Triphosphate (R04286, EC 4.2.3.12). Catalysed by 6-pyruvoyltetrahydropterin/6-carboxytetrahydropterin synthase: halTADL_2521, halTADL_2944.
* L-Tyrosine <=> Tyramine. L-Tyrosine <=> Tyramine + CO2 (R00736, EC 4.1.1.25). Catalysed by tyrosine decarboxylase / aspartate 1-decarboxylase: halTADL_3067.
* Ammonia <=> L-Glutamine. ATP + L-Glutamate + Ammonia <=> ADP + Orthophosphate + L-Glutamine (R00253, EC 6.3.1.2). Catalysed by glutamine synthetase: halTADL_3423.
* Very-long-chain acyl-CoA <=> Very-long-chain alpha-carboxyacyl-CoA. ATP + Very-long-chain acyl-CoA + HCO3- <=> ADP + Orthophosphate + Very-long-chain alpha-carboxyacyl-CoA (R13256, EC 6.4.1.-). Catalysed by acetyl-CoA/propionyl-CoA/long-chain acyl-CoA carboxylase, biotin carboxylase, biotin carboxyl carrier protein: halTADL_1629.
* (2R)-3-Sulfolactate <=> 3-Sulfopyruvate. (2R)-3-Sulfolactate + NAD+ <=> 3-Sulfopyruvate + NADH + H+ (R07136, EC 1.1.1.37). Catalysed by malate dehydrogenase: halTADL_2052.
* N-Acetylornithine <=> L-Ornithine. N-Acetylornithine + H2O <=> Acetate + L-Ornithine (R00669, EC 3.5.1.16). Catalysed by acetylornithine deacetylase: halTADL_0826.
* L-Arginine <=> L-Ornithine + Urea. L-Arginine + H2O <=> L-Ornithine + Urea (R00551, EC 3.5.3.1). Catalysed by arginase: halTADL_0463.
* L-Aspartate <=> beta-Alanine. L-Aspartate <=> beta-Alanine + CO2 (R00489, EC 4.1.1.11). Catalysed by tyrosine decarboxylase / aspartate 1-decarboxylase: halTADL_3067.
* L-Serine <=> Pyruvate. L-Serine <=> Pyruvate + Ammonia (R00220, EC 4.3.1.19). Catalysed by threonine dehydratase: halTADL_1933.
* 3-Aminopropanal <=> beta-Alanine. 3-Aminopropanal + NAD+ + H2O <=> beta-Alanine + NADH + H+ (R00904, EC 1.2.1.3). Catalysed by aldehyde dehydrogenase (NAD+): halTADL_2368, halTADL_2450.
* D-Glucose 1-phosphate <=> dTDP-glucose. dTTP + D-Glucose 1-phosphate <=> Diphosphate + dTDP-glucose (R02328, EC 2.7.7.24). Catalysed by glucose-1-phosphate thymidylyltransferase: halTADL_0034, halTADL_2371, halTADL_2396, halTADL_3353; UDP-N-acetylglucosamine diphosphorylase / glucose-1-phosphate thymidylyltransferase / UDP-N-acetylgalactosamine diphosphorylase / glucosamine-1-phosphate N-acetyltransferase / galactosamine-1-phosphate N-acetyltransferase: halTADL_3349.
* L-Glutamate + L-Cysteine <=> gamma-L-Glutamyl-L-cysteine. ATP + L-Glutamate + L-Cysteine <=> ADP + Orthophosphate + gamma-L-Glutamyl-L-cysteine (R00894, EC 6.3.2.2). Catalysed by glutamate---cysteine ligase / carboxylate-amine ligase: halTADL_2988.
* 1D-myo-Inositol 3-phosphate <=> myo-Inositol. 1D-myo-Inositol 3-phosphate + H2O <=> myo-Inositol + Orthophosphate (R01187, EC 3.1.3.25). Catalysed by myo-inositol-1(or 4)-monophosphatase: halTADL_0879, halTADL_3201.
* N4-Acetylaminobutanal <=> 4-Acetamidobutanoate. N4-Acetylaminobutanal + NAD+ + H2O <=> 4-Acetamidobutanoate + NADH + H+ (R05050, EC 1.2.1.3). Catalysed by aldehyde dehydrogenase (NAD+): halTADL_2368, halTADL_2450.
* (S)-Malate <=> Pyruvate + CO2. (S)-Malate + NADP+ <=> Pyruvate + CO2 + NADPH + H+ (R00216, EC 1.1.1.40). Catalysed by malate dehydrogenase (oxaloacetate-decarboxylating)(NADP+): halTADL_0416, halTADL_0683.
* 3'-Phosphoadenylyl sulfate <=> Sulfite. Thioredoxin + 3'-Phosphoadenylyl sulfate <=> Thioredoxin disulfide + Sulfite + Adenosine 3',5'-bisphosphate (R02021, EC 1.8.4.8). Catalysed by phosphoadenosine phosphosulfate reductase: halTADL_1776.
* UDP-alpha-D-galactose <=> UDP-glucose. UDP-glucose <=> UDP-alpha-D-galactose (R00291, EC 5.1.3.2). Catalysed by UDP-glucose 4-epimerase: halTADL_1027, halTADL_1791, halTADL_2404.
* 2,5-Dioxopentanoate <=> 2-Oxoglutarate. 2,5-Dioxopentanoate + NADP+ + H2O <=> 2-Oxoglutarate + NADPH + H+ (R00264, EC 1.2.1.3). Catalysed by aldehyde dehydrogenase (NAD+): halTADL_2368, halTADL_2450.
* GMP <=> Guanosine. GMP + H2O <=> Guanosine + Orthophosphate (R01227, EC 3.1.3.5). Catalysed by 5'/3'-nucleotidase: halTADL_0016, halTADL_2203.
* alpha-D-Glucose 6-phosphate <=> D-Glucose 1-phosphate. D-Glucose 1-phosphate <=> alpha-D-Glucose 6-phosphate (R00959, EC 5.4.2.2). Catalysed by phosphomannomutase / phosphoglucomutase: halTADL_2142.
* Phosphatidylserine <=> Phosphatidylethanolamine. Phosphatidylserine <=> Phosphatidylethanolamine + CO2 (R02055, EC 4.1.1.65). Catalysed by phosphatidylserine decarboxylase: halTADL_1431, halTADL_3309.
* Dihydrolipoylprotein <=> Enzyme N6-(dihydrolipoyl)lysine. Dihydrolipoylprotein + Lipoyl-carrier protein E2 <=> Glycine cleavage system H + Enzyme N6-(dihydrolipoyl)lysine (R12432, EC 2.3.1.204). Catalysed by lipoyl-[GcvH]:protein N-lipoyltransferase: halTADL_0822.
* L-Arogenate <=> L-Phenylalanine. L-Arogenate <=> L-Phenylalanine + H2O + CO2 (R00691, EC 4.2.1.51). Catalysed by prephenate dehydratase: halTADL_2073.
* Nitrite <=> Ammonia. Ammonia + 2 H2O + 6 Oxidized ferredoxin <=> Nitrite + 6 Reduced ferredoxin + 6 H+ (R00790, EC 1.7.7.1). Catalysed by ferredoxin-nitrite reductase: halTADL_2896, halTADL_3328.
* Starch <=> D-Glucose 1-phosphate. Starch + Orthophosphate <=> Amylose + D-Glucose 1-phosphate (R02111, EC 2.4.1.1). Catalysed by 4-alpha-glucanotransferase: halTADL_2529.
* D-Glucose 1-phosphate <=> D-Glucose 6-phosphate (R08639, EC 5.4.2.2). Catalysed by phosphomannomutase / phosphoglucomutase: halTADL_2142.
* Hexadecanoic acid <=> Palmitoyl-CoA. ATP + Hexadecanoic acid + CoA <=> AMP + Palmitoyl-CoA + Diphosphate (R01280, EC 6.2.1.3). Catalysed by long-chain-fatty-acid---CoA ligase: halTADL_3331.
* Ubiquinone + NADH + H+ => Ubiquinol + NAD+. Ubiquinone + NADH + H+ + 4 H+ <=> Ubiquinol + NAD+ + 4 H+ (R11945, EC 7.1.1.2). Catalysed by NADH-quinone oxidoreductase subunit A: halTADL_3091; NADH-quinone oxidoreductase subunit B: halTADL_3092; NADH-quinone oxidoreductase subunit H: halTADL_3094; NADH-quinone oxidoreductase subunit I: halTADL_3095; NADH-quinone oxidoreductase subunit J: halTADL_3097; NADH-quinone oxidoreductase subunit K: halTADL_3098; NADH-quinone oxidoreductase subunit L: halTADL_3099; NADH-quinone oxidoreductase subunit M: halTADL_3100; NADH-quinone oxidoreductase subunit N: halTADL_3101; NADH-quinone oxidoreductase subunit C/D: halTADL_0317, halTADL_3093.
* D-Ribose 5-phosphate <=> 5-Phospho-alpha-D-ribose 1-diphosphate. ATP + D-Ribose 5-phosphate <=> AMP + 5-Phospho-alpha-D-ribose 1-diphosphate (R01049, EC 2.7.6.1). Catalysed by ribose-phosphate pyrophosphokinase: halTADL_1742.
* D-Ribose 5-phosphate + D-Glyceraldehyde 3-phosphate + L-Glutamine <=> Pyridoxal phosphate. D-Ribose 5-phosphate + D-Glyceraldehyde 3-phosphate + L-Glutamine <=> Pyridoxal phosphate + L-Glutamate + 3 H2O + Orthophosphate (R10089, EC 4.3.3.6). Catalysed by pyridoxal 5'-phosphate synthase pdxS subunit: halTADL_3362; pyridoxal 5'-phosphate synthase pdxT subunit: halTADL_2075.
* 2-Oxoadipate <=> Glutaryl-CoA. 2-Oxoadipate + CoA + NAD+ <=> Glutaryl-CoA + CO2 + NADH + H+ (R01933, EC 1.2.1.-). Catalysed by dihydrolipoyl dehydrogenase: halTADL_0430, halTADL_2144.
* 3-Oxostearoyl-[acp] <=> (3R)-3-Hydroxyoctadecanoyl-[acyl-carrier protein]. 3-Oxostearoyl-[acp] + NADPH + H+ <=> (3R)-3-Hydroxyoctadecanoyl-[acyl-carrier protein] + NADP+ (R07763, EC 1.1.1.100). Catalysed by 3-oxoacyl-[acyl-carrier protein] reductase: halTADL_0693, halTADL_0778.
* Octanoic acid <=> [Lipoyl-carrier protein E2]-N6-octanoyl-L-lysine. ATP + Octanoic acid + Lipoyl-carrier protein E2 <=> [Lipoyl-carrier protein E2]-N6-octanoyl-L-lysine + AMP + Diphosphate (R12429, EC 6.3.1.20). Catalysed by lipoate---protein ligase: halTADL_2347.
* Retinol <=> Retinal. Retinol + NAD+ <=> Retinal + NADH + H+ (R02124, EC 1.1.1.1). Catalysed by alcohol dehydrogenase, propanol-preferring: halTADL_2369.
* Acetoacetyl-CoA <=> (S)-3-Hydroxybutanoyl-CoA. (S)-3-Hydroxybutanoyl-CoA + NADP+ <=> Acetoacetyl-CoA + NADPH + H+ (R01976, EC 1.1.1.157). Catalysed by 3-hydroxybutyryl-CoA dehydrogenase: halTADL_3236.
* (R)-3-Hydroxybutanoyl-CoA <=> Poly-beta-hydroxybutyrate. n (R)-3-Hydroxybutanoyl-CoA <=> Poly-beta-hydroxybutyrate + n CoA (R04254, EC 2.3.1.304). Catalysed by poly[(R)-3-hydroxyalkanoate] polymerase subunit PhaC: halTADL_0777.
* 3-Oxopropanoate <=> beta-Alanine. beta-Alanine + 2-Oxoglutarate <=> 3-Oxopropanoate + L-Glutamate (R00908, EC 2.6.1.19). Catalysed by 4-aminobutyrate aminotransferase: halTADL_0679.
* Propanoyl-CoA <=> 2-Methylacetoacetyl-CoA. Propanoyl-CoA + Acetyl-CoA <=> CoA + 2-Methylacetoacetyl-CoA (R00927, EC 2.3.1.16). Catalysed by acetyl-CoA acyltransferase: halTADL_3329.
* L-Glutamate <=> L-Glutamine. L-Glutamine + H2O <=> L-Glutamate + Ammonia (R00256, EC 3.5.1.2, 6.3.5.5). Catalysed by carbamoyl-phosphate synthase large subunit: halTADL_0988; carbamoyl-phosphate synthase small subunit: halTADL_0832; phosphoribosylformylglycinamidine synthase subunit PurQ / glutaminase: halTADL_3049.
* 2-Oxoglutarate <=> L-Glutamate. L-Glutamate + NAD+ + H2O <=> 2-Oxoglutarate + Ammonia + NADH + H+ (R00243, EC 1.4.1.3). Catalysed by glutamate dehydrogenase (NAD(P)+): halTADL_1757.
* 2-Hydroxy-3-oxopropanoate <=> 2-Dehydro-3-deoxy-D-glucarate. 2-Hydroxy-3-oxopropanoate + Pyruvate <=> 2-Dehydro-3-deoxy-D-glucarate (R03277, EC 4.1.2.20). Catalysed by 2-dehydro-3-deoxyglucarate aldolase: halTADL_0089.
* (4R)-4-Hydroxy-2-oxoglutarate <=> L-erythro-4-Hydroxyglutamate. L-erythro-4-Hydroxyglutamate + 2-Oxoglutarate <=> (4R)-4-Hydroxy-2-oxoglutarate + L-Glutamate (R05052, EC 2.6.1.1). Catalysed by aspartate aminotransferase: halTADL_0403, halTADL_1638, halTADL_3081.
* Acetate <=> Acetyl-CoA. ATP + Acetate + CoA <=> ADP + Acetyl-CoA + Orthophosphate (R00229, EC 6.2.1.13). Catalysed by acetate---CoA ligase (ADP-forming): halTADL_2790.
* Acetate <=> Acetyl adenylate. ATP + Acetate <=> Diphosphate + Acetyl adenylate (R00316, EC 6.2.1.1). Catalysed by acetyl-CoA synthetase: halTADL_0455, halTADL_1017, halTADL_2924.
* Acetyl adenylate <=> Acetyl-CoA. Acetyl adenylate + CoA <=> AMP + Acetyl-CoA (R00236, EC 6.2.1.1). Catalysed by acetyl-CoA synthetase: halTADL_0455, halTADL_1017, halTADL_2924.
* Acetaldehyde <=> Acetate. Acetaldehyde + NAD+ + H2O <=> Acetate + NADH + H+ (R00710, EC 1.2.1.3). Catalysed by aldehyde dehydrogenase (NAD+): halTADL_2368, halTADL_2450.
* Methylphosphonate <=> alpha-D-Ribose 1-methylphosphonate 5-triphosphate. ATP + Methylphosphonate <=> alpha-D-Ribose 1-methylphosphonate 5-triphosphate + Adenine (R10185, EC 2.7.8.37). Catalysed by alpha-D-ribose 1-methylphosphonate 5-triphosphate synthase subunit PhnL: halTADL_1340; alpha-D-ribose 1-methylphosphonate 5-triphosphate synthase subunit PhnI: halTADL_1337; alpha-D-ribose 1-methylphosphonate 5-triphosphate synthase subunit PhnH: halTADL_1336; alpha-D-ribose 1-methylphosphonate 5-triphosphate synthase subunit PhnG: halTADL_1335.
* alpha-D-Ribose 1-methylphosphonate 5-triphosphate <=> alpha-D-Ribose 1-methylphosphonate 5-phosphate. alpha-D-Ribose 1-methylphosphonate 5-triphosphate + H2O <=> alpha-D-Ribose 1-methylphosphonate 5-phosphate + Diphosphate (R10186, EC 3.6.1.63). Catalysed by alpha-D-ribose 1-methylphosphonate 5-triphosphate diphosphatase: halTADL_1341.
* alpha-D-Ribose 1-methylphosphonate 5-phosphate <=> alpha-D-Ribose 1,2-cyclic phosphate 5-phosphate. alpha-D-Ribose 1-methylphosphonate 5-phosphate + S-Adenosyl-L-methionine + Reduced acceptor <=> alpha-D-Ribose 1,2-cyclic phosphate 5-phosphate + Methane + L-Methionine + 5'-Deoxyadenosine + Acceptor (R10204, EC 4.7.1.1). Catalysed by alpha-D-ribose 1-methylphosphonate 5-phosphate C-P lyase: halTADL_1338.
* alpha-D-Ribose 1,2-cyclic phosphate 5-phosphate <=> D-Ribose 1,5-bisphosphate. alpha-D-Ribose 1,2-cyclic phosphate 5-phosphate + H2O <=> D-Ribose 1,5-bisphosphate (R10205, EC 3.1.4.55). Catalysed by phosphoribosyl 1,2-cyclic phosphate phosphodiesterase: halTADL_3347.
* Acetyl phosphate <=> Acetate. Acetyl phosphate + H2O <=> Acetate + Orthophosphate (R00317, EC 3.6.1.7). Catalysed by acylphosphatase: halTADL_3209.
* L-Cysteate <=> 3-Sulfopyruvate. L-Cysteate + 2-Oxoglutarate <=> 3-Sulfopyruvate + L-Glutamate (R02433, EC 2.6.1.1). Catalysed by aspartate aminotransferase: halTADL_0403, halTADL_1638, halTADL_3081.
* Pyruvate <=> Mercaptopyruvate. Mercaptopyruvate + Thioredoxin <=> Hydrogen sulfide + Pyruvate + Thioredoxin disulfide (R03105, EC 2.8.1.2). Catalysed by thiosulfate/3-mercaptopyruvate sulfurtransferase: halTADL_1395, halTADL_2750, halTADL_2751, halTADL_3399.
* 3-Sulfinylpyruvate <=> 3-Sulfino-L-alanine. 3-Sulfino-L-alanine + 2-Oxoglutarate <=> 3-Sulfinylpyruvate + L-Glutamate (R02619, EC 2.6.1.1). Catalysed by aspartate aminotransferase: halTADL_0403, halTADL_1638, halTADL_3081.
* Mercaptopyruvate <=> L-Cysteine. L-Cysteine + 2-Oxoglutarate <=> Mercaptopyruvate + Glutamate (R00896, EC 2.6.1.1). Catalysed by aspartate aminotransferase: halTADL_0403, halTADL_1638, halTADL_3081.
* Phosphoenolpyruvate <=> Pyruvate. Nucleoside triphosphate + Pyruvate <=> NDP + Phosphoenolpyruvate (R02320, EC 2.7.1.40). Catalysed by pyruvate kinase: halTADL_0792, halTADL_3014.
* Phosphoenolpyruvate <=> Enolpyruvoyl-2-diphospho-5'-guanosine. Phosphoenolpyruvate + GTP <=> Enolpyruvoyl-2-diphospho-5'-guanosine + Diphosphate (R12646, EC 2.7.7.105). Catalysed by 2-phospho-L-lactate/phosphoenolpyruvate guanylyltransferase: halTADL_3055.
* Enolpyruvoyl-2-diphospho-5'-guanosine <=> Dehydro coenzyme F420-0. Enolpyruvoyl-2-diphospho-5'-guanosine + 7,8-Didemethyl-8-hydroxy-5-deazariboflavin <=> GMP + Dehydro coenzyme F420-0 (R12648, EC 2.7.8.28). Catalysed by LPPG:FO 2-phospho-L-lactate transferase: halTADL_0704.
* Oxaloacetate <=> L-Aspartate. L-Aspartate + H2O + Oxygen <=> Oxaloacetate + Ammonia + Hydrogen peroxide (R00357, EC 1.4.3.16). Catalysed by L-aspartate oxidase: halTADL_2678.
* L-Threonine O-3-phosphate <=> D-1-Aminopropan-2-ol O-phosphate. L-Threonine O-3-phosphate <=> D-1-Aminopropan-2-ol O-phosphate + CO2 (R06530, EC 4.1.1.81). Catalysed by threonine-phosphate decarboxylase: halTADL_2332.
* 2-Oxoglutarate <=> Succinyl-CoA. 2-Oxoglutarate + CoA + NAD+ <=> Succinyl-CoA + CO2 + NADH + H+ (R08549, EC 1.2.1.105). Catalysed by dihydrolipoyl dehydrogenase: halTADL_0430, halTADL_2144.
* D-Glutamate <=> D-Glutamine. D-Glutamine + H2O <=> D-Glutamate + Ammonia (R01579, EC 3.5.1.2). Catalysed by phosphoribosylformylglycinamidine synthase subunit PurQ / glutaminase: halTADL_3049.
* trans,trans-Farnesyl diphosphate <=> Squalene. 2 trans,trans-Farnesyl diphosphate + NADPH + H+ <=> Squalene + 2 Diphosphate + NADP+ (R06223, EC 2.5.1.21). Catalysed by farnesyl-diphosphate farnesyltransferase: halTADL_0071.
* 5'-Methylthioadenosine <=> 5'-S-Methyl-5'-thioinosine. 5'-Methylthioadenosine + H2O <=> 5'-S-Methyl-5'-thioinosine + Ammonia (R09660, EC 3.5.4.31). Catalysed by 5-methylthioadenosine/S-adenosylhomocysteine deaminase: halTADL_1727, halTADL_2618, halTADL_2619, halTADL_2628.
* 2-Hydroxy-6-oxoocta-2,4,7-trienoate <=> 3-Vinylcatechol. 3-Vinylcatechol + Oxygen <=> 2-Hydroxy-6-oxoocta-2,4,7-trienoate (R05404, EC 1.13.11.2). Catalysed by catechol 2,3-dioxygenase: halTADL_0548.
* (S)-Methylmalonate semialdehyde <=> Methylmalonate. (S)-Methylmalonate semialdehyde + NAD+ + H2O <=> Methylmalonate + NADH + H+ (R03869, EC 1.2.1.3). Catalysed by aldehyde dehydrogenase (NAD+): halTADL_2368, halTADL_2450.
* L-Phenylalanine <=> 2-Phenylacetamide. L-Phenylalanine + Oxygen <=> 2-Phenylacetamide + CO2 (R00698, EC 1.11.1.21). Catalysed by catalase-peroxidase: halTADL_0417.
* 4-Coumaryl alcohol <=> p-Hydroxyphenyl lignin (R04007, EC 1.11.1.21). Catalysed by catalase-peroxidase: halTADL_0417.
* Coniferyl alcohol <=> Guaiacyl lignin (R02596, EC 1.11.1.21). Catalysed by catalase-peroxidase: halTADL_0417.
* Sinapyl alcohol <=> Syringyl lignin (R03919, EC 1.11.1.21). Catalysed by catalase-peroxidase: halTADL_0417.
* Itaconate <=> Itaconyl-CoA. ATP + Itaconate + CoA <=> ADP + Orthophosphate + Itaconyl-CoA (R02404, EC 6.2.1.5). Catalysed by succinyl-CoA synthetase alpha subunit: halTADL_0569; succinyl-CoA synthetase beta subunit: halTADL_0568.
* Glycerone phosphate <=> Methylglyoxal. Glycerone phosphate <=> Methylglyoxal + Orthophosphate (R01016, EC 4.2.3.3). Catalysed by methylglyoxal synthase: halTADL_1666.
* 6-Deoxy-5-ketofructose 1-phosphate <=> 2-Amino-3,7-dideoxy-D-threo-hept-6-ulosonic acid. L-Aspartate 4-semialdehyde + 6-Deoxy-5-ketofructose 1-phosphate <=> 2-Amino-3,7-dideoxy-D-threo-hept-6-ulosonic acid + Hydroxypyruvaldehyde phosphate (R08568, EC 2.2.1.10). Catalysed by fructose-bisphosphate aldolase / 2-amino-3,7-dideoxy-D-threo-hept-6-ulosonate synthase: halTADL_0575.
* 2-Amino-3,7-dideoxy-D-threo-hept-6-ulosonic acid <=> 3-Dehydroquinate. 2-Amino-3,7-dideoxy-D-threo-hept-6-ulosonic acid + H2O + NAD+ <=> 3-Dehydroquinate + Ammonia + NADH + H+ (R08569, EC 1.4.1.24). Catalysed by 3-dehydroquinate synthase II: halTADL_0574.
* GDP <=> GTP. GTP + Pyruvate <=> GDP + Phosphoenolpyruvate (R00430, EC 2.7.1.40). Catalysed by pyruvate kinase: halTADL_0792, halTADL_3014.
* GTP <=> 3',5'-Cyclic GMP. GTP <=> 3',5'-Cyclic GMP + Diphosphate (R00434, EC 4.6.1.1). Catalysed by adenylate cyclase, class 2: halTADL_3027.
* Xanthosine 5'-phosphate <=> Xanthosine. Xanthosine 5'-phosphate + H2O <=> Xanthosine + Orthophosphate (R02719, EC 3.1.3.5). Catalysed by 5'/3'-nucleotidase: halTADL_0016, halTADL_2203.
* dGTP <=> dGMP. dGTP + H2O <=> dGMP + Diphosphate (R01855, EC 3.6.1.-). Catalysed by XTP/dITP diphosphohydrolase: halTADL_3261.
* Deoxyguanosine <=> dGMP. dGMP + H2O <=> Deoxyguanosine + Orthophosphate (R01968, EC 3.1.3.5). Catalysed by 5'/3'-nucleotidase: halTADL_0016, halTADL_2203.
* GTP <=> 2-Amino-5-formylamino-6-(5-phospho-D-ribosylamino)pyrimidin-4(3H)-one. GTP + 3 H2O <=> 2-Amino-5-formylamino-6-(5-phospho-D-ribosylamino)pyrimidin-4(3H)-one + 2 Orthophosphate (R07306, EC 3.5.4.29). Catalysed by GTP cyclohydrolase IIa: halTADL_2942.
* GTP <=> 7,8-Dihydroneopterin 2',3'-cyclic phosphate. GTP + H2O <=> 7,8-Dihydroneopterin 2',3'-cyclic phosphate + Formate + Diphosphate (R10348, EC 3.5.4.39). Catalysed by GTP cyclohydrolase IV: halTADL_1124.
* Dihydrofolate <=> Folate. Dihydrofolate + NAD+ <=> Folate + NADH + H+ (R02235, EC 1.5.1.3). Catalysed by dihydrofolate reductase: halTADL_2126, halTADL_2683.
* Folate <=> Tetrahydrofolate. Tetrahydrofolate + 2 NAD+ <=> Folate + 2 NADH + 2 H+ (R00937, EC 1.5.1.3). Catalysed by dihydrofolate reductase: halTADL_2126, halTADL_2683.
* Tetrahydrofolate <=> 10-Formyltetrahydrofolate. 10-Formyltetrahydrofolate + H2O <=> Formate + Tetrahydrofolate (R00944, EC 3.5.1.10). Catalysed by formyltetrahydrofolate deformylase: halTADL_3051.
* Folinic acid <=> 5,10-Methenyltetrahydrofolate. ATP + Folinic acid + H+ <=> ADP + Orthophosphate + 5,10-Methenyltetrahydrofolate (R02301, EC 6.3.3.2). Catalysed by 5-formyltetrahydrofolate cyclo-ligase: halTADL_0310.
* Tetrahydrofolate <=> 5,10-Methenyltetrahydrofolate. 5'-Phosphoribosylglycinamide + 5,10-Methenyltetrahydrofolate + H2O <=> 5'-Phosphoribosyl-N-formylglycinamide + Tetrahydrofolate (R04326, EC 2.1.2.2). Catalysed by phosphoribosylglycinamide/phosphoribosylaminoimidazolecarboxamide formyltransferase: halTADL_0571.
* Folate <=> Tetrahydrofolate. Tetrahydrofolate + 2 NADP+ <=> Folate + 2 NADPH + 2 H+ (R00940, EC 1.5.1.3). Catalysed by dihydrofolate reductase: halTADL_2126, halTADL_2683.
* Dihydrofolate <=> Folate. Dihydrofolate + NADP+ <=> Folate + NADPH + H+ (R02236, EC 1.5.1.3). Catalysed by dihydrofolate reductase: halTADL_2126, halTADL_2683.
* L-Methionine <=> Methanethiol. O-Acetyl-L-homoserine + Methanethiol <=> L-Methionine + Acetate (R00651, EC 2.5.1.49). Catalysed by O-acetylhomoserine (thiol)-lyase: halTADL_1888, halTADL_1890.
* Thiosulfate <=> Sulfite. Thiosulfate + Cyanide ion <=> Sulfite + Thiocyanate (R01931, EC 2.8.1.1). Catalysed by thiosulfate/3-mercaptopyruvate sulfurtransferase: halTADL_1395, halTADL_2750, halTADL_2751, halTADL_3399.
* Adenylyl sulfate <=> P1,P4-Bis(5'-adenosyl)tetraphosphate. Adenylyl sulfate + ATP <=> Sulfate + P1,P4-Bis(5'-adenosyl)tetraphosphate (R01618, EC 2.7.7.53). Catalysed by ATP adenylyltransferase: halTADL_0754.
* AMP <=> Adenine. AMP + Diphosphate <=> Adenine + 5-Phospho-alpha-D-ribose 1-diphosphate (R00190, EC 2.4.2.7). Catalysed by adenine phosphoribosyltransferase: halTADL_2952.

Name of this pathway: Metabolic pathways - Halohasta litchfieldiae
KEGG pathway hae01100
